Tyrosine metabolism in Legionella pneumophila (strain Lens)
Subsystem of Path2Models BMID000000140486, a genome-scale metabolic model of Legionella pneumophila (strain Lens). It holds 11 reactions and 10 genes.
The model assigns no subsystems; reactions are grouped by the KEGG pathway of their KEGG reaction, so a group may be only a fragment of its pathway. Arrows are two-way because the pipeline did not curate directions.

- 2 H(+) + succinate(2-) + NADPH ⇌ 4-oxobutanoate + H2O + NADP(+) in the intracellular. Succinate-semialdehyde:NADP+ oxidoreductase (EC 1.2.1.16, 1.2.1.79), encoded by lpl1442.
- 2 H(+) + NADH(2-) + succinate(2-) ⇌ 4-oxobutanoate + H2O + NAD(+) in the intracellular. Succinate-semialdehyde:NAD+ oxidoreductase (EC 1.2.1.16, 1.2.1.24), encoded by lpl1442.
- 3,4-dihydroxyphenylethyleneglycol + NAD(+) ⇌ H(+) + NADH(2-) + 3,4-dihydroxymandelaldehyde in the intracellular. 3,4-dihydroxyphenylethyleneglycol:NAD+ oxidoreductase (EC 1.1.1.1), encoded by lpl2413.
- 4-maleylacetoacetate ⇌ 4-fumarylacetoacetate(2-) in the intracellular. 4-Maleylacetoacetate cis-trans-isomerase (EC 5.2.1.2), encoded by lpl2206.
- H2O + 4-fumarylacetoacetate(2-) ⇌ H(+) + acetoacetate + fumarate(2-) in the intracellular. 4-fumarylacetoacetate fumarylhydrolase (EC 3.7.1.2), encoded by lpl2205.
- H(+) + 4-maleylacetoacetate ⇌ homogentisate + dioxygen in the intracellular. Homogentisate:oxygen 1,2-oxidoreductase (decyclizing) (EC 1.13.11.5), encoded by lpl1248.
- CO(2) + homogentisate ⇌ 3-(4-hydroxyphenyl)pyruvate + dioxygen in the intracellular. 4-Hydroxyphenylpyruvate:oxygen oxidoreductase (hydroxylating,decarboxylating) (EC 1.13.11.27), encoded by lpl2204.
- 2-oxoglutarate + L-tyrosine zwitterion ⇌ 3-(4-hydroxyphenyl)pyruvate + L-glutamate in the intracellular. L-tyrosine:2-oxoglutarate aminotransferase (EC 2.6.1.1, 2.6.1.5, 2.6.1.57, 2.6.1.9), encoded by lpl0073 or lpl1206 or lpl1974.
- H(+) + H2O + dioxygen + L-tyrosine zwitterion ⇌ H(+) + NH4(+) + 3-(4-hydroxyphenyl)pyruvate + hydrogen peroxide in the intracellular. L-Tyrosine:oxygen oxidoreductase (deaminating) (EC 1.4.3.2), encoded by lpl0073 or lpl1206 or lpl1974.
- pyruvate + L-tyrosine zwitterion ⇌ 3-(4-hydroxyphenyl)pyruvate + L-alanine zwitterion in the intracellular. L-tyrosine:pyruvate aminotransferase (EC 2.6.1.58), encoded by lpl0073 or lpl1206 or lpl1974.
- H(+) + S-adenosyl-L-homocysteine + Hordenine ⇌ S-adenosyl-L-methionine + N-methyltyraminium in the intracellular. R03943 (EC 2.1.1.-), encoded by lpl2203.

Genes: lpl2204, lpl1442, lpl2413, lpl2206, lpl1248, lpl0073, lpl1206, lpl1974, lpl2203, lpl2205